# Metabolic pathways - Phaenicophaeus curvirostris (chestnut-breasted malkoha) (part 8 of 8)
KEGG pathway pcur01100
Organism: Phaenicophaeus curvirostris (chestnut-breasted malkoha) (Eukaryotes > Animals > Birds > other Neoaves)
Projected from a reference pathway through KEGG orthologs, so not all of it need apply to this organism.
Only part of this genome's gene assignments is listed here.

Further reactions
- Linoleate <=> Phosphatidylcholine. Phosphatidylcholine + H2O <=> 1-Acyl-sn-glycero-3-phosphocholine + Linoleate (R07064, EC 3.1.1.4). Catalysed by secretory phospholipase A2: PLA2G12A, PLA2G12B, 138726136, 138727412, PLA2G1B, 138730033; phospholipase B1, membrane-associated: PLB1; calcium-independent phospholipase A2: PLA2G6.
- Glutaminyl-tRNA <=> L-Glutamine. ATP + L-Glutamine + tRNA(Gln) <=> AMP + Diphosphate + Glutaminyl-tRNA (R03652, EC 6.1.1.18). Catalysed by glutaminyl-tRNA synthetase: QARS1 (138725152).
- L-Dopachrome <=> 5,6-Dihydroxyindole-2-carboxylate (R03673, EC 5.3.3.12). Catalysed by dopachrome tautomerase: DCT (138716808).
- 5,6-Dihydroxyindole-2-carboxylate <=> 5,6-Indolequinone-2-carboxylic acid. 2 5,6-Dihydroxyindole-2-carboxylate + Oxygen <=> 2 5,6-Indolequinone-2-carboxylic acid + 2 H2O (R08965, EC 1.14.18.-). Catalysed by tyrosinase-related protein 1: TYRP1 (138733031).
- 5,6-Dihydroxyindole <=> Indole-5,6-quinone. 2 5,6-Dihydroxyindole + Oxygen <=> 2 Indole-5,6-quinone + 2 H2O (R04884, EC 1.14.18.1). Catalysed by tyrosinase: TYR.
- Aminoacetone <=> Methylglyoxal. Aminoacetone + H2O + Oxygen <=> Methylglyoxal + Ammonia + Hydrogen peroxide (R02529, EC 1.4.3.4). Catalysed by monoamine oxidase: 138728989, MAOB.
- Linoleoyl-CoA <=> gamma-Linolenoyl-CoA. Linoleoyl-CoA + 2 Ferrocytochrome b5 + Oxygen + 2 H+ <=> gamma-Linolenoyl-CoA + 2 Ferricytochrome b5 + 2 H2O (R03814, EC 1.14.19.3). Catalysed by acyl-CoA 6-desaturase (Delta-6 desaturase): 138720936.
- Tryparedoxin <=> Tryparedoxin disulfide. 2'-Deoxyribonucleoside diphosphate + Tryparedoxin disulfide + H2O <=> Ribonucleoside diphosphate + Tryparedoxin (R08363, EC 1.17.4.1). Catalysed by ribonucleoside-diphosphate reductase subunit M1: RRM1; ribonucleoside-diphosphate reductase subunit M2: RRM2, RRM2B.
- Protein lysine <=> Protein N6-methyl-L-lysine. Protein lysine + S-Adenosyl-L-methionine <=> Protein N6-methyl-L-lysine + S-Adenosyl-L-homocysteine (R03875, EC 2.1.1.354, 2.1.1.355, 2.1.1.356, 2.1.1.357, 2.1.1.360, 2.1.1.364, 2.1.1.367). Catalysed by [histone H3]-lysine9 N-methyltransferase (ecotropic virus integration site 1 protein): MECOM (138724651); [histone H3]-lysine4 N-trimethyltransferase ASH1L: ASH1L (138732217); [histone H3]-lysine4 N-trimethyltransferase MLL1: KMT2A (138730947); [histone H3]-lysine4 N-trimethyltransferase MLL5: KMT2E (138735336); [histone H3]-lysine4 N-trimethyltransferase SETD1: SETD1B (138728053); [histone H3]-lysine36 N-dimethyltransferase NSD2: NSD2 (138720329); [histone H3]-lysine79 N-trimethyltransferase: DOT1L (138731796); [histone H3]-lysine27 N-trimethyltransferase EZH2: EZH2 (138722031); [histone H3]-lysine4 N-methyltransferase: SETD7 (138719817); [histone H3]-lysine9 N-trimethyltransferase PRDM2: PRDM2 (138730082); [histone H3]-lysine36 N-dimethyltransferase SETMAR: 138725028; [histone H3]-lysine36 N-dimethyltransferase NSD1: NSD1 (138727093); [histone H3]-lysine27 N-trimethyltransferase EZH1: EZH1 (138731232); [histone H3]-lysine9 N-methyltransferase: PRDM16 (138729968).
- Protein N6-methyl-L-lysine <=> Protein N6,N6-dimethyl-L-lysine. S-Adenosyl-L-methionine + Protein N6-methyl-L-lysine <=> S-Adenosyl-L-homocysteine + Protein N6,N6-dimethyl-L-lysine (R04866, EC 2.1.1.354, 2.1.1.355, 2.1.1.356, 2.1.1.357, 2.1.1.360). Catalysed by [histone H3]-lysine4 N-trimethyltransferase ASH1L: ASH1L; [histone H3]-lysine4 N-trimethyltransferase MLL1: KMT2A; [histone H3]-lysine4 N-trimethyltransferase MLL5: KMT2E; [histone H3]-lysine4 N-trimethyltransferase SETD1: SETD1B; [histone H3]-lysine36 N-dimethyltransferase NSD2: NSD2; [histone H3]-lysine79 N-trimethyltransferase: DOT1L; [histone H3]-lysine27 N-trimethyltransferase EZH2: EZH2; [histone H3]-lysine9 N-trimethyltransferase PRDM2: PRDM2; [histone H3]-lysine36 N-dimethyltransferase SETMAR: 138725028; [histone H3]-lysine36 N-dimethyltransferase NSD1: NSD1; [histone H3]-lysine27 N-trimethyltransferase EZH1: EZH1.
- Protein N6,N6-dimethyl-L-lysine <=> Protein N6,N6,N6-trimethyl-L-lysine. S-Adenosyl-L-methionine + Protein N6,N6-dimethyl-L-lysine <=> S-Adenosyl-L-homocysteine + Protein N6,N6,N6-trimethyl-L-lysine (R04867, EC 2.1.1.354, 2.1.1.355, 2.1.1.356, 2.1.1.360). Catalysed by [histone H3]-lysine4 N-trimethyltransferase ASH1L: ASH1L; [histone H3]-lysine4 N-trimethyltransferase MLL1: KMT2A; [histone H3]-lysine4 N-trimethyltransferase MLL5: KMT2E; [histone H3]-lysine4 N-trimethyltransferase SETD1: SETD1B; [histone H3]-lysine36 N-dimethyltransferase NSD2: NSD2; [histone H3]-lysine79 N-trimethyltransferase: DOT1L; [histone H3]-lysine27 N-trimethyltransferase EZH2: EZH2; [histone H3]-lysine9 N-trimethyltransferase PRDM2: PRDM2; [histone H3]-lysine36 N-dimethyltransferase NSD1: NSD1; [histone H3]-lysine27 N-trimethyltransferase EZH1: EZH1.
- Glutaminyl-tRNA <=> L-Glutamyl-tRNA(Gln). Glutaminyl-tRNA + L-Glutamate + Orthophosphate + ADP <=> L-Glutamyl-tRNA(Gln) + L-Glutamine + ATP + H2O (R03905, EC 6.3.5.7). Catalysed by aspartyl-tRNA(Asn)/glutamyl-tRNA(Gln) amidotransferase subunit B: GATB (138720014).
- Chondroitin <=> Dermatan (R04104, EC 5.1.3.19). Catalysed by chondroitin-glucuronate 5-epimerase: DSE (138717850), DSEL (138718735).
- 3-Hydroxyisovaleryl-CoA <=> 3-Methylcrotonyl-CoA. 3-Hydroxyisovaleryl-CoA <=> 3-Methylcrotonyl-CoA + H2O (R04137, EC 4.2.1.17). Catalysed by enoyl-CoA hydratase: ECHS1; enoyl-CoA hydratase / 3-hydroxyacyl-CoA dehydrogenase / 3,2-trans-enoyl-CoA isomerase: EHHADH; enoyl-CoA hydratase / long-chain 3-hydroxyacyl-CoA dehydrogenase: HADHA.
- 2-Acyl-1-alkyl-sn-glycero-3-phosphate <=> 1-Alkyl-2-acylglycerol. 2-Acyl-1-alkyl-sn-glycero-3-phosphate + H2O <=> 1-Alkyl-2-acylglycerol + Orthophosphate (R04162, EC 3.1.3.4). Catalysed by phospholipid phosphatase: PLPP3, PLPP2, PLPP1.
- alpha-D-Galactosyl-(1->4)-beta-D-galactosyl-(1->4)-beta-D-glucosyl-(1<->1)-ceramide <=> Lactosylceramide. alpha-D-Galactosyl-(1->4)-beta-D-galactosyl-(1->4)-beta-D-glucosyl-(1<->1)-ceramide + H2O <=> D-Galactose + Lactosylceramide (R03618, EC 3.2.1.22). Catalysed by alpha-galactosidase: GLA.
- (2S,3S)-3-Hydroxy-2-methylbutanoyl-CoA <=> 2-Methylacetoacetyl-CoA. (2S,3S)-3-Hydroxy-2-methylbutanoyl-CoA + NAD+ <=> 2-Methylacetoacetyl-CoA + NADH + H+ (R04203, EC 1.1.1.178, 1.1.1.35). Catalysed by 3-hydroxyacyl-CoA dehydrogenase: HADH; enoyl-CoA hydratase / 3-hydroxyacyl-CoA dehydrogenase / 3,2-trans-enoyl-CoA isomerase: EHHADH; 3-hydroxyacyl-CoA dehydrogenase / 3-hydroxy-2-methylbutyryl-CoA dehydrogenase: HSD17B10 (138735059).
- (2S,3S)-3-Hydroxy-2-methylbutanoyl-CoA <=> 2-Methylbut-2-enoyl-CoA. (2S,3S)-3-Hydroxy-2-methylbutanoyl-CoA <=> 2-Methylbut-2-enoyl-CoA + H2O (R04204, EC 4.2.1.17). Catalysed by enoyl-CoA hydratase: ECHS1; enoyl-CoA hydratase / 3-hydroxyacyl-CoA dehydrogenase / 3,2-trans-enoyl-CoA isomerase: EHHADH; enoyl-CoA hydratase / long-chain 3-hydroxyacyl-CoA dehydrogenase: HADHA.
- 2-Methylbut-2-enoyl-CoA <=> (S)-2-Methylbutanoyl-CoA. (S)-2-Methylbutanoyl-CoA + Acceptor <=> 2-Methylbut-2-enoyl-CoA + Reduced acceptor (R03172, EC 1.3.8.1, 1.3.8.5, 1.3.8.7). Catalysed by butyryl-CoA dehydrogenase: ACADS; acyl-CoA dehydrogenase: ACADM; short-chain 2-methylacyl-CoA dehydrogenase: ACADSB.
- 2-Aminoethylphosphonate <=> CMP-2-aminoethylphosphonate. CTP + 2-Aminoethylphosphonate <=> Diphosphate + CMP-2-aminoethylphosphonate (R04247, EC 2.7.7.14). Catalysed by ethanolamine-phosphate cytidylyltransferase: PCYT2.
- CMP-2-aminoethylphosphonate <=> Diacylglyceryl-2-aminoethylphosphonate. CMP-2-aminoethylphosphonate + 1,2-Diacyl-sn-glycerol <=> CMP + Diacylglyceryl-2-aminoethylphosphonate (R04920, EC 2.7.8.1). Catalysed by choline/ethanolamine phosphotransferase: CEPT1.
- O-1-Alk-1-enyl-2-acyl-sn-glycero-3-phosphoethanolamine <=> 1-Alkenyl-2-acylglycerol. O-1-Alk-1-enyl-2-acyl-sn-glycero-3-phosphoethanolamine + CMP <=> 1-Alkenyl-2-acylglycerol + CDP-ethanolamine (R07384, EC 2.7.8.1). Catalysed by choline/ethanolamine phosphotransferase: CEPT1.
- O-1-Alk-1-enyl-2-acyl-sn-glycero-3-phosphoethanolamine <=> 2-Acyl-1-(1-alkenyl)-sn-glycero-3-phosphate. O-1-Alk-1-enyl-2-acyl-sn-glycero-3-phosphoethanolamine + H2O <=> 2-Acyl-1-(1-alkenyl)-sn-glycero-3-phosphate + Ethanolamine (R07385, EC 3.1.4.4). Catalysed by phospholipase D1/2: PLD1; phospholipase D3/4: PLD4.
- Phosphatidylinositol-3,4,5-trisphosphate <=> 1-Phosphatidyl-D-myo-inositol 4,5-bisphosphate. Phosphatidylinositol-3,4,5-trisphosphate + H2O <=> 1-Phosphatidyl-D-myo-inositol 4,5-bisphosphate + Orthophosphate (R04513, EC 3.1.3.67). Catalysed by phosphatidylinositol-3,4,5-trisphosphate 3-phosphatase and dual-specificity protein phosphatase PTEN: PTEN.
- Phosphatidylinositol-3,4,5-trisphosphate <=> 1-Phosphatidyl-D-myo-inositol 4,5-bisphosphate. ATP + 1-Phosphatidyl-D-myo-inositol 4,5-bisphosphate <=> ADP + Phosphatidylinositol-3,4,5-trisphosphate (R04545, EC 2.7.1.153). Catalysed by phosphatidylinositol-4,5-bisphosphate 3-kinase catalytic subunit alpha/beta/delta: PIK3CA (138724704), PIK3CB (138724960), PIK3CD (138729995); phosphatidylinositol-4,5-bisphosphate 3-kinase catalytic subunit gamma: PIK3CG (138735362).
- D-Galactosyl-N-acetyl-D-galactosaminyl-(N-acetylneuraminyl)-D-galactosyl-D-glucosylceramide <=> N-Acetyl-D-galactosaminyl-(N-acetylneuraminyl)-D-galactosyl-D-glucosylceramide. D-Galactosyl-N-acetyl-D-galactosaminyl-(N-acetylneuraminyl)-D-galactosyl-D-glucosylceramide + H2O <=> N-Acetyl-D-galactosaminyl-(N-acetylneuraminyl)-D-galactosyl-D-glucosylceramide + D-Galactose (R04633, EC 3.2.1.23). Catalysed by beta-galactosidase: GLB1.
- GM3 <=> Lactosylceramide. Lactosylceramide + N-Acetylneuraminate <=> GM3 + H2O (R03491, EC 3.2.1.18). Catalysed by sialidase-2/3/4: NEU4, NEU2.
- 5-Hydroxyindoleacetaldehyde <=> 5-Hydroxyindoleacetate. 5-Hydroxyindoleacetaldehyde + NAD+ + H2O <=> 5-Hydroxyindoleacetate + H+ + NADH (R04903, EC 1.2.1.3). Catalysed by aldehyde dehydrogenase (NAD+): 138729465; aldehyde dehydrogenase family 9 member A1: ALDH9A1.
- 5-Hydroxyindoleacetaldehyde <=> 5-Hydroxyindoleacetate. 5-Hydroxyindoleacetaldehyde + Oxygen + H2O <=> 5-Hydroxyindoleacetate + Hydrogen peroxide (R04904, EC 1.2.3.1). Catalysed by aldehyde oxidase: AOX1.
- 5-Hydroxykynurenamine <=> 4,6-Dihydroxyquinoline. 5-Hydroxykynurenamine + H2O + Oxygen <=> 4,6-Dihydroxyquinoline + Ammonia + Hydrogen peroxide + H2O (R04908, EC 1.4.3.4). Catalysed by monoamine oxidase: 138728989, MAOB.
- 5-Hydroxykynurenamine <=> 5-Hydroxykynurenine. 5-Hydroxykynurenamine + CO2 <=> 5-Hydroxykynurenine (R04909, EC 4.1.1.28). Catalysed by aromatic-L-amino-acid/L-tryptophan decarboxylase: DDC.
- Se-Methyl-L-selenocysteine <=> Methaneselenol. Se-Methyl-L-selenocysteine + H2O <=> Pyruvate + Ammonia + Methaneselenol (R09366, EC 4.4.1.13). Catalysed by kynurenine---oxoglutarate transaminase / cysteine-S-conjugate beta-lyase / glutamine---phenylpyruvate transaminase: KYAT3, KYAT1.
- L-Selenocystathionine <=> Selenohomocysteine. L-Selenocystathionine + H2O <=> Selenohomocysteine + Ammonia + Pyruvate (R04941, EC 4.4.1.13). Catalysed by kynurenine---oxoglutarate transaminase / cysteine-S-conjugate beta-lyase / glutamine---phenylpyruvate transaminase: KYAT3, KYAT1.
- D-Urobilinogen <=> Bilirubin beta-diglucuronide. Bilirubin beta-diglucuronide + 2 H2O + 3 Reduced acceptor <=> D-Urobilinogen + 2 D-Glucuronate + 3 Acceptor (R04979, EC 3.2.1.31). Catalysed by beta-glucuronidase: GUSB.
- GA1 <=> GA2. GA1 + H2O <=> GA2 + D-Galactose (R05112, EC 3.2.1.23). Catalysed by beta-galactosidase: GLB1.
- trans-3-Chloroacrylic acid <=> trans-3-Chloroallyl aldehyde. trans-3-Chloroallyl aldehyde + H2O <=> trans-3-Chloroacrylic acid + 2 H+ (R05237, EC 1.2.1.3). Catalysed by aldehyde dehydrogenase (NAD+): 138729465.
- trans-3-Chloroallyl aldehyde <=> trans-3-Chloro-2-propene-1-ol. trans-3-Chloro-2-propene-1-ol + NAD+ <=> trans-3-Chloroallyl aldehyde + NADH + H+ (R05233, EC 1.1.1.1). Catalysed by S-(hydroxymethyl)glutathione dehydrogenase / alcohol dehydrogenase: 138719961.
- cis-3-Chloroacrylic acid <=> cis-3-Chloroallyl aldehyde. cis-3-Chloroallyl aldehyde + H2O <=> cis-3-Chloroacrylic acid + 2 H+ (R05238, EC 1.2.1.3). Catalysed by aldehyde dehydrogenase (NAD+): 138729465.
- cis-3-Chloroallyl aldehyde <=> cis-3-Chloro-2-propene-1-ol. cis-3-Chloro-2-propene-1-ol + NAD+ <=> cis-3-Chloroallyl aldehyde + NADH + H+ (R05234, EC 1.1.1.1). Catalysed by S-(hydroxymethyl)glutathione dehydrogenase / alcohol dehydrogenase: 138719961.
- Chloroacetic acid <=> Chloroacetaldehyde. Chloroacetaldehyde + NAD+ + H2O <=> Chloroacetic acid + NADH + H+ (R05286, EC 1.2.1.3). Catalysed by aldehyde dehydrogenase (NAD+): 138729465.
- 1-Phosphatidyl-1D-myo-inositol 3,5-bisphosphate <=> 1-Phosphatidyl-1D-myo-inositol 3-phosphate. ATP + 1-Phosphatidyl-1D-myo-inositol 3-phosphate <=> ADP + 1-Phosphatidyl-1D-myo-inositol 3,5-bisphosphate (R05802, EC 2.7.1.150). Catalysed by 1-phosphatidylinositol-3-phosphate 5-kinase: PIKFYVE (138722616).
- GD1a <=> GM1b. CMP-N-acetylneuraminate + GM1b <=> CMP + GD1a (R05959, EC 2.4.3.7). Catalysed by N-acetylgalactosaminide alpha-2,6-sialyltransferase (sialyltransferase 7D): ST6GALNAC4; N-acetylgalactosaminide alpha-2,6-sialyltransferase (sialyltransferase 7E): ST6GALNAC5 (138723629).
- 20-HETE <=> Arachidonate. Arachidonate + [Reduced NADPH---hemoprotein reductase] + Oxygen <=> 20-HETE + [Oxidized NADPH---hemoprotein reductase] + H2O (R07041, EC 1.14.14.80). Catalysed by long-chain fatty acid omega-monooxygenase: CYP2U1 (138719635).
- 11H-14,15-EETA <=> 15(S)-HPETE. 15(S)-HPETE <=> 11H-14,15-EETA (R07043, EC 1.14.14.1). Catalysed by cytochrome P450 family 2 subfamily J: 138723068.
- 15(S)-HPETE <=> 15H-11,12-EETA (R07042, EC 1.14.14.1). Catalysed by cytochrome P450 family 2 subfamily J: 138723068.
- 15H-11,12-EETA <=> 11,12,15-THETA. 15H-11,12-EETA + H2O <=> 11,12,15-THETA (R07044, EC 1.14.14.1). Catalysed by cytochrome P450 family 2 subfamily J: 138723068.
- 11H-14,15-EETA <=> 11,14,15-THETA. 11H-14,15-EETA + H2O <=> 11,14,15-THETA (R07045, EC 1.14.14.1). Catalysed by cytochrome P450 family 2 subfamily J: 138723068.
- 19(S)-HETE <=> Arachidonate. Arachidonate + [Reduced NADPH---hemoprotein reductase] + Oxygen <=> 19(S)-HETE + [Oxidized NADPH---hemoprotein reductase] + H2O (R07046, EC 1.14.14.1, 1.14.14.80). Catalysed by cytochrome P450 family 2 subfamily J: 138723068; long-chain fatty acid omega-monooxygenase: CYP2U1.
- 9(10)-EpOME <=> Linoleate. Linoleate + Oxygen + NADPH + H+ <=> 9(10)-EpOME + NADP+ + H2O (R07055, EC 1.14.14.1). Catalysed by cytochrome P450 family 2 subfamily J: 138723068.
- 12(13)-EpOME <=> Linoleate. Linoleate + Oxygen + NADPH + H+ <=> 12(13)-EpOME + NADP+ + H2O (R07056, EC 1.14.14.1). Catalysed by cytochrome P450 family 2 subfamily J: 138723068.
- 1-(1-Alkenyl)-sn-glycero-3-phosphoethanolamine <=> O-1-Alk-1-enyl-2-acyl-sn-glycero-3-phosphoethanolamine. O-1-Alk-1-enyl-2-acyl-sn-glycero-3-phosphoethanolamine + H2O <=> 1-(1-Alkenyl)-sn-glycero-3-phosphoethanolamine + Carboxylate (R07379, EC 3.1.1.4). Catalysed by secretory phospholipase A2: PLA2G12A, PLA2G12B, 138726136, 138727412, PLA2G1B, 138730033; phospholipase B1, membrane-associated: PLB1; calcium-independent phospholipase A2: PLA2G6.
- 1-(1-Alkenyl)-sn-glycero-3-phosphoethanolamine <=> 1-(1-Alkenyl)-sn-glycerol. 1-(1-Alkenyl)-sn-glycero-3-phosphoethanolamine + H2O <=> 1-(1-Alkenyl)-sn-glycerol + Ethanolamine phosphate (R07380, EC 3.1.4.-). Catalysed by ectonucleotide pyrophosphatase/phosphodiesterase family member 6: ENPP6 (138720088).
- 1-(1-Alkenyl)-sn-glycero-3-phosphoethanolamine <=> 1-(1-Alkenyl)-sn-glycero-3-phosphate. 1-(1-Alkenyl)-sn-glycero-3-phosphoethanolamine + H2O <=> 1-(1-Alkenyl)-sn-glycero-3-phosphate + Ethanolamine (R07388, EC 3.1.4.39). Catalysed by ectonucleotide pyrophosphatase/phosphodiesterase family member 2: ENPP2 (138719352); lysophospholipase D: GDPD1 (138729769).
- 9-cis-Retinal <=> 9-cis-Retinoic acid. 9-cis-Retinal + Oxygen + H2O <=> 9-cis-Retinoic acid + Hydrogen peroxide (R08384, EC 1.2.3.1). Catalysed by aldehyde oxidase: AOX1.
- 9-cis-Retinal <=> 9-cis-Retinoic acid. 9-cis-Retinal + NAD+ + H2O <=> 9-cis-Retinoic acid + NADH + H+ (R08385, EC 1.2.1.36). Catalysed by retinal dehydrogenase: ALDH1A2, ALDH1A3, ALDH1A1.
- N-Acetyl-D-galactosamine <=> N-Acetyl-alpha-D-galactosamine 1-phosphate. N-Acetyl-D-galactosamine + ATP <=> N-Acetyl-alpha-D-galactosamine 1-phosphate + ADP (R08967, EC 2.7.1.157). Catalysed by N-acetylgalactosamine kinase: GALK2 (138725786).
- Links Long-chain acyl-CoA and CoA. Long-chain acyl-CoA + H2O <=> Long-chain fatty acid + CoA (R09450, EC 3.1.2.2). Catalysed by acyl-coenzyme A thioesterase 1/2/4: 138721224; acyl-coenzyme A thioesterase 7: ACOT7; acyl-coenzyme A thioesterase MBLAC2: MBLAC2 (138733354).
- Phosphatidylinositol-3,4,5-trisphosphate <=> 1-Phosphatidyl-1D-myo-inositol 3,4-bisphosphate. Phosphatidylinositol-3,4,5-trisphosphate + H2O <=> 1-Phosphatidyl-1D-myo-inositol 3,4-bisphosphate + Orthophosphate (R09827, EC 3.1.3.36, 3.1.3.86). Catalysed by inositol polyphosphate 5-phosphatase INPP5B/F: OCRL, INPP5B; phosphatidylinositol-3,4,5-trisphosphate 5-phosphatase 1: INPP5D (138724779); phosphatidylinositol-3,4,5-trisphosphate 5-phosphatase 2: 138726113; inositol polyphosphate 5-phosphatase INPP5E: INPP5E; synaptojanin: SYNJ2, SYNJ1.
- Leukotriene C4 <=> Leukotriene D4. Leukotriene C4 + H2O <=> Leukotriene D4 + L-Glutamate (R09875, EC 3.4.19.14). Catalysed by gamma-glutamyltranspeptidase / glutathione hydrolase / leukotriene-C4 hydrolase: GGT1, GGT5.
- 2,3-Epoxymenaquinone <=> Menaquinol. 2,3-Epoxymenaquinone + Gla protein + H2O <=> Menaquinol + Gla protein precursor + CO2 + Oxygen (R09991, EC 4.1.1.90). Catalysed by vitamin K-dependent gamma-carboxylase: GGCX.
- 2,3-Epoxymenaquinone <=> Menaquinone. 2,3-Epoxymenaquinone + Dithiothreitol <=> Menaquinone + Oxidized dithiothreitol + H2O (R09992, EC 1.17.4.4). Catalysed by vitamin-K-epoxide reductase (warfarin-sensitive): VKORC1L1.
- N-Acetylaspartylglutamylglutamate <=> N-Acetylaspartylglutamate. N-Acetylaspartylglutamylglutamate + H2O <=> N-Acetylaspartylglutamate + L-Glutamate (R10688, EC 3.4.17.21). Catalysed by glutamate carboxypeptidase II (folate hydrolase 1): 138735361.
- N-Acetylaspartylglutamate <=> N-Acetyl-L-aspartate. N-Acetylaspartylglutamate + H2O <=> N-Acetyl-L-aspartate + L-Glutamate (R10687, EC 3.4.17.21). Catalysed by glutamate carboxypeptidase II (folate hydrolase 1): 138735361.
- Very-long-chain (3R)-3-hydroxyacyl-CoA <=> Very-long-chain 3-oxoacyl-CoA. Very-long-chain (3R)-3-hydroxyacyl-CoA + NADP+ <=> Very-long-chain 3-oxoacyl-CoA + NADPH + H+ (R10826, EC 1.1.1.330). Catalysed by 17beta-estradiol 17-dehydrogenase / very-long-chain 3-oxoacyl-CoA reductase: HSD17B12.
- Very-long-chain (3R)-3-hydroxyacyl-CoA <=> Very-long-chain trans-2,3-dehydroacyl-CoA. Very-long-chain (3R)-3-hydroxyacyl-CoA <=> Very-long-chain trans-2,3-dehydroacyl-CoA + H2O (R10827, EC 4.2.1.134). Catalysed by very-long-chain (3R)-3-hydroxyacyl-CoA dehydratase: HACD1 (138721928), HACD2 (138722816), HACD3 (138725456), HACD4 (138733037).
- 1-Phosphatidyl-1D-myo-inositol 3,5-bisphosphate <=> 1-Phosphatidyl-1D-myo-inositol 5-phosphate. 1-Phosphatidyl-1D-myo-inositol 3,5-bisphosphate + H2O <=> 1-Phosphatidyl-1D-myo-inositol 5-phosphate + Orthophosphate (R10928, EC 3.1.3.95). Catalysed by myotubularin: MTM1; myotubularin-related protein 1/2: MTMR1 (138726356), MTMR2 (138735402); myotubularin-related protein 3/4: MTMR3 (138727992), MTMR4 (138729583); myotubularin-related protein 14: MTMR14 (138725243).
- 1-Phosphatidyl-1D-myo-inositol 5-phosphate <=> 1-Phosphatidyl-D-myo-inositol 4,5-bisphosphate. ATP + 1-Phosphatidyl-1D-myo-inositol 5-phosphate <=> ADP + 1-Phosphatidyl-D-myo-inositol 4,5-bisphosphate (R05803, EC 2.7.1.149). Catalysed by 1-phosphatidylinositol-5-phosphate 4-kinase: PIP4K2A (138721908), PIP4K2B (138731351), PIP4K2C (138732350).
- (S)-2-Aminobutanoate <=> 2-Oxobutanoate. L-Alanine + 2-Oxobutanoate <=> Pyruvate + (S)-2-Aminobutanoate (R10992, EC 2.6.1.44). Catalysed by alanine-glyoxylate transaminase / (R)-3-amino-2-methylpropionate-pyruvate transaminase: AGXT2.
- (S)-2-Aminobutanoate <=> gamma-L-Glutamyl-L-2-aminobutyrate. ATP + L-Glutamate + (S)-2-Aminobutanoate <=> ADP + Orthophosphate + gamma-L-Glutamyl-L-2-aminobutyrate (R10993, EC 6.3.2.2). Catalysed by glutamate---cysteine ligase catalytic subunit: GCLC; glutamate---cysteine ligase regulatory subunit: GCLM.
- gamma-L-Glutamyl-L-2-aminobutyrate <=> Ophthalmate. ATP + gamma-L-Glutamyl-L-2-aminobutyrate + Glycine <=> ADP + Orthophosphate + Ophthalmate (R10994, EC 6.3.2.3). Catalysed by glutathione synthase: GSS.
- 1-Phosphatidyl-1D-myo-inositol 3,5-bisphosphate <=> 1-Phosphatidyl-1D-myo-inositol 3-phosphate. 1-Phosphatidyl-1D-myo-inositol 3,5-bisphosphate + H2O <=> 1-Phosphatidyl-1D-myo-inositol 3-phosphate + Orthophosphate (R12124, EC 3.1.3.-). Catalysed by phosphatidylinositol 3,5-bisphosphate 5-phosphatase: FIG4 (138717825).
- Polyprenol <=> Dolichol. Dolichol + NADP+ <=> Polyprenol + NADPH + H+ (R12299, EC 1.3.1.94). Catalysed by 3-oxo-5-alpha-steroid 4-dehydrogenase 3 / polyprenol reductase: SRD5A3.
- Dolichol <=> Dolichyl phosphate. CTP + Dolichol <=> CDP + Dolichyl phosphate (R01018, EC 2.7.1.108). Catalysed by dolichol kinase: DOLK (138729098).
- Dolichal <=> ditrans,polycis-Polyprenal. Dolichal + NADP+ <=> ditrans,polycis-Polyprenal + NADPH + H+ (R13444, EC 1.3.1.94). Catalysed by 3-oxo-5-alpha-steroid 4-dehydrogenase 3 / polyprenol reductase: SRD5A3.
- C22972 <=> C22966 + Hexadecanoic acid. C22972 + H2O <=> C22966 + Hexadecanoic acid (R12687, EC 3.-.-.-). Catalysed by GPI inositol-deacylase: PGAP1.
- C22966 <=> C22967. C22966 + H2O <=> C22967 + Unsaturated fatty acid (R13395, EC 3.1.1.-). Catalysed by post-GPI attachment to proteins factor 3: PGAP3.
- (GlcN)1 (Man)3 (EtN)2 (P)2 (protein)1 (Ino-P)1 <=> (GalNAc)1 (GlcN)1 (Man)3 (EtN)2 (P)2 (protein)1 (Ino-P)1. UDP-N-acetyl-D-galactosamine + G13046 <=> UDP + G13350 (R13390). Catalysed by post-GPI attachment to proteins factor 4: PGAP4 (138733184).
- Acyl-[acyl-carrier protein] + Malonyl-[acyl-carrier protein] <=> 3-Oxoacyl-[acyl-carrier protein] + CO2 + Acyl-carrier protein (R02768, EC 2.3.1.179). Catalysed by 3-oxoacyl-[acyl-carrier-protein] synthase II: OXSM.

Other genes on the map
- UQCRC2 (138727684): ubiquinol-cytochrome c reductase core subunit 2 [K00415]
- UQCRH (138723238): ubiquinol-cytochrome c reductase subunit 6 [K00416]
- UQCRB (138719283): cytochrome b-c1 complex subunit 7 [K00417]
- UQCRQ (138726978): ubiquinol-cytochrome c reductase subunit 8 [K00418]
- UQCR10 (138727886): ubiquinol-cytochrome c reductase subunit 9 [K00419]
- SCD5 (138719994): stearoyl-CoA desaturase (Delta-9 desaturase) [K00507; EC 1.14.19.1]
- SCD (138724326): stearoyl-CoA desaturase (Delta-9 desaturase) [K00507; EC 1.14.19.1]
- ST6GAL2 (138731368): beta-galactoside alpha-2,6-sialyltransferase (sialyltransferase 2) [K00779; EC 2.4.3.1]
- ATP4A (138734872): H+/K+-exchanging ATPase subunit alpha [K01542; EC 7.2.2.19]
- ATP4B (138716802): H+/K+-exchanging ATPase subunit beta [K01543; EC 7.2.2.19]
- ATP12A (138730890): non-gastric H+/K+-exchanging ATPase [K01544; EC 7.2.2.19]
- GLCE (138725570): heparosan-N-sulfate-glucuronate 5-epimerase [K01793; EC 5.1.3.17]
- ATP5PB (138730720): F-type H+-transporting ATPase subunit b [K02127]
- ATP5MC3 (138722649): F-type H+-transporting ATPase subunit c [K02128]
- ATP5MC1 (138731126): F-type H+-transporting ATPase subunit c [K02128]
- ATP5ME (138733180): F-type H+-transporting ATPase subunit e [K02129]
- ATP5MF (138727712): F-type H+-transporting ATPase subunit f [K02130]
- ATP5F1A (138733195): F-type H+-transporting ATPase subunit alpha [K02132]
- 138733843: F-type H+-transporting ATPase subunit alpha [K02132]
- ATP5F1B (138732820): F-type H+-transporting ATPase subunit beta [K02133; EC 7.1.2.2]
- ATP5F1D (138731775): F-type H+-transporting ATPase subunit delta [K02134]
- ATP5F1C (138726105): F-type H+-transporting ATPase subunit gamma [K02136]
- ATP5PO (138728546): F-type H+-transporting ATPase subunit O [K02137]
- ATP5PD (138728785): F-type H+-transporting ATPase subunit d [K02138]
- ATP5MG (138730867): F-type H+-transporting ATPase subunit g [K02140]
- ATP6V1H (138719123): V-type H+-transporting ATPase subunit H [K02144]
- ATP6V0D2 (138719239): V-type H+-transporting ATPase subunit d [K02146]
- ATP6V0D1 (138726457): V-type H+-transporting ATPase subunit d [K02146]
- ATP6V1B1 (138720443): V-type H+-transporting ATPase subunit B [K02147]
- ATP6V1B2 (138731584): V-type H+-transporting ATPase subunit B [K02147]
- ATP6V1C2 (138717161): V-type H+-transporting ATPase subunit C [K02148]
- ATP6V1C1 (138719317): V-type H+-transporting ATPase subunit C [K02148]
- ATP6V1D (138721274): V-type H+-transporting ATPase subunit D [K02149]
- ATP6V1E1 (138722932): V-type H+-transporting ATPase subunit E [K02150]
- ATP6V1F (138734571): V-type H+-transporting ATPase subunit F [K02151]
- ATP6V1G3 (138723479): V-type H+-transporting ATPase subunit G [K02152]
- ATP6V1G1 (138729259): V-type H+-transporting ATPase subunit G [K02152]
- ATP6V0E2 (138724188): V-type H+-transporting ATPase subunit e [K02153]
- ATP6V0E1 (138726875): V-type H+-transporting ATPase subunit e [K02153]
- TCIRG1 (138720845): V-type H+-transporting ATPase subunit a [K02154]
- ATP6V0A4 (138721594): V-type H+-transporting ATPase subunit a [K02154]
- ATP6V0A2 (138728130): V-type H+-transporting ATPase subunit a [K02154]
- ATP6V0A1 (138731186): V-type H+-transporting ATPase subunit a [K02154]
- COX17 (138725913): cytochrome c oxidase assembly protein subunit 17 [K02260]
- COX4I1 (138726660): cytochrome c oxidase subunit 4 [K02263]
- COX5A (138725624): cytochrome c oxidase subunit 5a [K02264]
- COX5B (138731536): cytochrome c oxidase subunit 5b [K02265]
- COX6A1 (138727887): cytochrome c oxidase subunit 6a [K02266]
- COX6B1 (138734823): cytochrome c oxidase subunit 6b [K02267]
- COX6C (138719303): cytochrome c oxidase subunit 6c [K02268]
- COX7A2 (138717686): cytochrome c oxidase subunit 7a [K02270]
- COX7A2L (138718393): cytochrome c oxidase subunit 7a [K02270]
- COX7B (138726034): cytochrome c oxidase subunit 7b [K02271]
- 138719758: heparan sulfate N-deacetylase/N-sulfotransferase NDST3 [K02578; EC 3.5.1.-, 2.8.2.8]
- ATP6V0B (138723679): V-type H+-transporting ATPase 21kDa proteolipid subunit [K03661]
- NDUFS4 (138733222): NADH dehydrogenase (ubiquinone) Fe-S protein 4 [K03937]
- NDUFS5 (138730195): NADH dehydrogenase (ubiquinone) Fe-S protein 5 [K03938]
- NDUFS6 (138718788): NADH dehydrogenase (ubiquinone) Fe-S protein 6 [K03939]
- NDUFV3 (138728885): NADH dehydrogenase (ubiquinone) flavoprotein 3 [K03944]
- NDUFA2 (138727325): NADH dehydrogenase (ubiquinone) 1 alpha subcomplex subunit 2 [K03946]
- NDUFA5 (138717173): NADH dehydrogenase (ubiquinone) 1 alpha subcomplex subunit 5 [K03949]
- NDUFA8 (138729371): NADH dehydrogenase (ubiquinone) 1 alpha subcomplex subunit 8 [K03952]
- NDUFA9 (138724605): NADH dehydrogenase (ubiquinone) 1 alpha subcomplex subunit 9 [K03953]
- NDUFAB1 (138727385): NADH dehydrogenase (ubiquinone) 1 alpha/beta subcomplex 1, acyl-carrier protein [K03955]
- NDUFB2 (138716660): NADH dehydrogenase (ubiquinone) 1 beta subcomplex subunit 2 [K03958]
- NDUFB3 (138722526): NADH dehydrogenase (ubiquinone) 1 beta subcomplex subunit 3 [K03959]
- NDUFB5 (138724593): NADH dehydrogenase (ubiquinone) 1 beta subcomplex subunit 5 [K03961]
- NDUFB8 (138724332): NADH dehydrogenase (ubiquinone) 1 beta subcomplex subunit 8 [K03964]
- NDUFB10 (138727442): NADH dehydrogenase (ubiquinone) 1 beta subcomplex subunit 10 [K03966]
- PIGK (138723628): GPI-anchor transamidase subunit K [K05290]
- PIGS (138729648): GPI-anchor transamidase subunit S [K05291]
- PIGT (138728458): GPI-anchor transamidase subunit T [K05292]
- CYCS (138722275): cytochrome c [K08738]
- CHST8 (138726609): carbohydrate 4-sulfotransferase 8 [K09672; EC 2.8.2.-]
- B3GAT2 (138717711): galactosylgalactosylxylosylprotein 3-beta-glucuronosyltransferase 2 [K10157; EC 2.4.1.135]
- NDUFA12 (138718874): NADH dehydrogenase (ubiquinone) 1 alpha subcomplex subunit 12 [K11352]
- NDUFA13 (138731994): NADH dehydrogenase (ubiquinone) 1 alpha subcomplex subunit 13 [K11353]
- PFKFB2 (138730695): 6-phosphofructo-2-kinase / fructose-2,6-biphosphatase 2 [K19029; EC 2.7.1.105, 3.1.3.46]

Modules complete in this genome
- Thyroid hormone biosynthesis, tyrosine => triiodothyronine/thyroxine (M00043)
- C10-C20 isoprenoid biosynthesis, non-plant eukaryotes (M00367)
- Methionine degradation (M00035)
- Ubiquinone biosynthesis, eukaryotes, 4-hydroxybenzoate + polyprenyl-PP => ubiquinone (M00128)
- Adenine ribonucleotide biosynthesis, IMP => ADP,ATP (M00049)
- Pyrimidine ribonucleotide biosynthesis, UMP => UDP/UTP,CDP/CTP (M00052)
- Inositol phosphate metabolism, PI=> PIP2 => Ins(1,4,5)P3 => Ins(1,3,4,5)P4 (M00130)
- Inositol phosphate metabolism, Ins(1,3,4)P3 => phytate (M00132)
- Polyamine biosynthesis, arginine => ornithine => putrescine (M00134)
- Deoxyribonucleotide biosynthesis, ADP/GDP/CDP/UDP => dATP/dGTP/dCTP/dUTP (M00053)
- Leucine degradation, leucine => acetoacetate + acetyl-CoA (M00036)
- beta-Oxidation, acyl-CoA synthesis (M00086)
- Lactosylceramide biosynthesis (M00066)
- Glycosaminoglycan biosynthesis, chondroitin sulfate backbone (M00058)
- Glycosaminoglycan biosynthesis, heparan sulfate backbone (M00059)
- Melatonin biosynthesis, animals, tryptophan => serotonin => melatonin (M00037)
- Catecholamine biosynthesis, tyrosine => dopamine => noradrenaline => adrenaline (M00042)
- Creatine pathway (M00047)
- NADH dehydrogenase (ubiquinone) Fe-S protein/flavoprotein complex, mitochondria (M00143)
- Citrate cycle, first carbon oxidation, oxaloacetate => 2-oxoglutarate (M00010)
- PRPP biosynthesis, ribose-5P => PRPP (M00005)
- Pentose phosphate pathway, oxidative phase, glucose-6P => ribulose-5P (M00006)
- Glutathione biosynthesis, glutamate => glutathione (M00118)
- Fatty acid elongation in endoplasmic reticulum (M00415)
- Pentose phosphate pathway, non-oxidative phase, fructose-6P => ribose-5P (M00007)
- Acylglycerol degradation (M00098)
- Sphingosine biosynthesis (M00099)
- Sphingosine degradation (M00100)
- UDP-Glc biosynthesis, Glc => UDP-Glc (M00549)
- UDP-Gal biosynthesis, Gal => UDP-Gal (M00554)
- Glycosphingolipid biosynthesis, lacto-series, LacCer => Lc4Cer (M00070)
- Glycosphingolipid biosynthesis, neolacto-series, LacCer => nLc4Cer (M00071)
- N-glycosylation by oligosaccharyltransferase (M00072)
- N-glycan biosynthesis, complex type (M00075)
- V-type ATPase, eukaryotes (M00160)
- Heparan sulfate degradation (M00078)
- Fatty acid biosynthesis, elongation (M00083)
- Fatty acid elongation in mitochondria (M00085)
- beta-Oxidation (M00087)
- Triacylglycerol biosynthesis (M00089)
- Phosphatidylcholine (PC) biosynthesis, choline => PC (M00090)
- Phosphatidylethanolamine (PE) biosynthesis, ethanolamine => PE (M00092)
- Ceramide biosynthesis (M00094)
- Heme biosynthesis, animals and fungi, glycine => heme (M00868)
- beta-Oxidation, peroxisome, tri/dihydroxycholestanoyl-CoA => choloyl/chenodeoxycholoyl-CoA (M00862)
- CMP-Neu5Ac/Neu5Gc biosynthesis, animals, UDP-GlcNAc => CMP-Neu5Ac => CMP-Neu5Gc (M00955)
- Betaine metabolism, animals, betaine => glycine (M00974)
- GDP-L-Fuc biosynthesis, GDP-Man => GDP-L-Fuc (M01016)
- UDP-GlcNAc biosynthesis, GlcNAc => UDP-GlcNAc (M01003)
- GDP-Man biosynthesis, Man => GDP-Man (M01015)
- GDP-Man biosynthesis, Fru-6P => GDP-Man (M01000)
- C19-Steroid hormone biosynthesis, pregnenolone => testosterone => dihydrotestosterone (M00976)
